A KEGG organism pathway
Organism: Pseudomonas extremorientalis 1502IPR-01
The steps and any description are KEGG's general ones. This genome's genes are matched to them by orthology.
Only part of this genome's gene assignments is listed here.

[Reaction sequence 1 (genes listed for only part of it)]
(1) L-Glutamate => N-Acetyl-L-glutamate. Acetyl-CoA + L-Glutamate <=> CoA + N-Acetyl-L-glutamate (R00259, EC 2.3.1.1). Catalysed by amino-acid N-acetyltransferase: argA (LUU92_27535).
(2) N-Acetyl-L-glutamate => N-Acetyl-L-glutamate 5-phosphate. ATP + N-Acetyl-L-glutamate <=> ADP + N-Acetyl-L-glutamate 5-phosphate (R02649, EC 2.7.2.8). Catalysed by acetylglutamate kinase: argB (LUU92_28130).
(3) N-Acetyl-L-glutamate 5-phosphate => N-Acetyl-L-glutamate 5-semialdehyde. N-Acetyl-L-glutamate 5-semialdehyde + Orthophosphate + NADP+ <=> N-Acetyl-L-glutamate 5-phosphate + NADPH + H+ (R03443, EC 1.2.1.38). Catalysed by N-acetyl-gamma-glutamyl-phosphate reductase: argC (LUU92_26045).
(4) N-Acetyl-L-glutamate 5-semialdehyde => N-Acetylornithine. Reaction R02283.
(5) N-Acetylornithine => L-Ornithine. Reaction R00669 or R02282.

[Further reactions]
- Pyruvate => (S)-2-Acetolactate. (S)-2-Acetolactate + CO2 <=> 2 Pyruvate (R00226, EC 2.2.1.6). Catalysed by acetolactate synthase I/III small subunit: ilvN (LUU92_24505).
- 2-Oxobutanoate => (S)-2-Aceto-2-hydroxybutanoate. Pyruvate + 2-Oxobutanoate <=> (S)-2-Aceto-2-hydroxybutanoate + CO2 (R08648, EC 2.2.1.6). Catalysed by acetolactate synthase I/III small subunit: ilvN.
- L-Aspartate => 4-Phospho-L-aspartate. ATP + L-Aspartate <=> ADP + 4-Phospho-L-aspartate (R00480, EC 2.7.2.4). Catalysed by aspartate kinase: LUU92_22095.
- (2S,4S)-4-Hydroxy-2,3,4,5-tetrahydrodipicolinate => 2,3,4,5-Tetrahydrodipicolinate. 2,3,4,5-Tetrahydrodipicolinate + NAD+ + H2O <=> (2S,4S)-4-Hydroxy-2,3,4,5-tetrahydrodipicolinate + NADH + H+ (R04198, EC 1.17.1.8). Catalysed by 4-hydroxy-tetrahydrodipicolinate reductase: dapB (LUU92_24750).
- (2S,4S)-4-Hydroxy-2,3,4,5-tetrahydrodipicolinate => 2,3,4,5-Tetrahydrodipicolinate. 2,3,4,5-Tetrahydrodipicolinate + NADP+ + H2O <=> (2S,4S)-4-Hydroxy-2,3,4,5-tetrahydrodipicolinate + NADPH + H+ (R04199, EC 1.17.1.8). Catalysed by 4-hydroxy-tetrahydrodipicolinate reductase: dapB.
- LL-2,6-Diaminoheptanedioate <=> meso-2,6-Diaminoheptanedioate (R02735, EC 5.1.1.7). Catalysed by diaminopimelate epimerase: dapF (LUU92_27925).
- 2,3,4,5-Tetrahydrodipicolinate => N-Succinyl-2-L-amino-6-oxoheptanedioate. Succinyl-CoA + 2,3,4,5-Tetrahydrodipicolinate + H2O <=> CoA + N-Succinyl-2-L-amino-6-oxoheptanedioate (R04365, EC 2.3.1.117). Catalysed by 2,3,4,5-tetrahydropyridine-2,6-dicarboxylate N-succinyltransferase: dapD (LUU92_06540).
- Phosphoenolpyruvate + D-Erythrose 4-phosphate => 2-Dehydro-3-deoxy-D-arabino-heptonate 7-phosphate. Phosphoenolpyruvate + D-Erythrose 4-phosphate + H2O <=> 2-Dehydro-3-deoxy-D-arabino-heptonate 7-phosphate + Orthophosphate (R01826, EC 2.5.1.54). Catalysed by 3-deoxy-7-phosphoheptulonate synthase: LUU92_10550.
- 2-Dehydro-3-deoxy-D-arabino-heptonate 7-phosphate => 3-Dehydroquinate. 2-Dehydro-3-deoxy-D-arabino-heptonate 7-phosphate <=> 3-Dehydroquinate + Orthophosphate (R03083, EC 4.2.3.4). Catalysed by 3-dehydroquinate synthase: aroB (LUU92_02210).
- Glycerone phosphate <=> D-Glyceraldehyde 3-phosphate. D-Glyceraldehyde 3-phosphate <=> Glycerone phosphate (R01015, EC 5.3.1.1). Catalysed by triosephosphate isomerase (TIM): tpiA (LUU92_24700).
- Phosphoenolpyruvate => Pyruvate. ATP + Pyruvate <=> ADP + Phosphoenolpyruvate (R00200, EC 2.7.1.40). Catalysed by pyruvate kinase: pyk (LUU92_09210), pyk (LUU92_23150).
- L-Threonine => 2-Oxobutanoate. L-Threonine <=> 2-Oxobutanoate + Ammonia (R00996, EC 4.3.1.19). Catalysed by threonine dehydratase: ilvA (LUU92_13050), ilvA (LUU92_27360).
- L-Methionine => S-Adenosyl-L-methionine. Orthophosphate + Diphosphate + S-Adenosyl-L-methionine <=> ATP + L-Methionine + H2O (R00177, EC 2.5.1.6). Catalysed by S-adenosylmethionine synthetase: metK (LUU92_26815).
- O-Phospho-L-serine => L-Serine. O-Phospho-L-serine + H2O <=> L-Serine + Orthophosphate (R00582, EC 3.1.3.3). Catalysed by phosphoserine phosphatase: serB (LUU92_02665).
- Phenylpyruvate => L-Phenylalanine. L-Phenylalanine + 2-Oxoglutarate <=> Phenylpyruvate + L-Glutamate (R00694, EC 2.6.1.9). Catalysed by histidinol-phosphate aminotransferase: hisC (LUU92_04695), hisC (LUU92_08540).
- 3-(4-Hydroxyphenyl)pyruvate => L-Tyrosine. L-Tyrosine + 2-Oxoglutarate <=> 3-(4-Hydroxyphenyl)pyruvate + L-Glutamate (R00734, EC 2.6.1.9). Catalysed by histidinol-phosphate aminotransferase: hisC.
- Citrate <=> Isocitrate (R01324, EC 4.2.1.3). Catalysed by aconitate hydratase 2 / 2-methylisocitrate dehydratase: acnB (LUU92_15505).
- 3-(Imidazol-4-yl)-2-oxopropyl phosphate => L-Histidinol phosphate. L-Histidinol phosphate + 2-Oxoglutarate <=> 3-(Imidazol-4-yl)-2-oxopropyl phosphate + L-Glutamate (R03243, EC 2.6.1.9). Catalysed by histidinol-phosphate aminotransferase: hisC.
- L-Glutamine => L-Glutamate. 2 L-Glutamate + NADP+ <=> L-Glutamine + 2-Oxoglutarate + NADPH + H+ (R00114, EC 1.4.1.13). Catalysed by glutamate synthase (NADPH) large chain: gltB (LUU92_02220).
- L-Serine => Pyruvate. L-Serine <=> Pyruvate + Ammonia (R00220, EC 4.3.1.19). Catalysed by threonine dehydratase: ilvA.

This pathway is Biosynthesis of amino acids - Pseudomonas extremorientalis 1502IPR-01.
KEGG pathway pext01230
Class: Pathway map

[Modules complete in this genome]
- Isoleucine biosynthesis, threonine => 2-oxobutanoate => isoleucine (M00570)
